Alternate Carbon Metabolism in Escherichia coli str. K-12 substr. MG1655
Subsystem of fumarateaerobicNH4 (SBRG/MetPath), a genome-scale metabolic model of Escherichia coli str. K-12 substr. MG1655. It holds 195 reactions and 178 genes.

1. 3-hydroxycinnamate hydroxylase (3HCINNMH), EC 1.14.13.127
   3-hydroxycinnamic acid + H+ + NADH + O2 → 2,3-dihydroxicinnamic acid + H2O + NAD+  (cytosol)
   Genes: mhpA [b0347]

2. 2,3-dihydroxycinnamate 1,2-dioxygenase (DHCINDO), EC 1.13.11.16
   2,3-dihydroxicinnamic acid + O2 → H+ + 2-hydroxy-6-ketononatrienedioate  (cytosol)
   Genes: mhpB [b0348]

3. 2-hydroxy-6-ketononotrienedioate hydrolase (HKNTDH), EC 3.7.1.14
   H2O + 2-hydroxy-6-ketononatrienedioate → Fumarate + H+ + 2-Oxopent-4-enoate  (cytosol)
   Genes: mhpC [b0349]

4. 2-oxopent-4-enoate hydratase (OP4ENH), EC 4.2.1.80
   H2O + 2-Oxopent-4-enoate → 4-Hydroxy-2-oxopentanoate  (cytosol)
   Genes: mhpD [b0350]

5. 4-hydroxy-2-oxopentanoate aldolase (HOPNTAL), EC 4.1.2, 4.1.2.n4, 4.1.3.39
   4-Hydroxy-2-oxopentanoate → Acetaldehyde + Pyruvate  (cytosol)
   Genes: mhpE [b0352]

6. Aldehyde dehydrogenase (acetaldehyde, NAD) (ALDD2x), EC 1.2.1.3, 1.2.1.5
   Acetaldehyde + H2O + NAD+ → Acetate + 2 H+ + NADH  (cytosol)
   Genes: puuC [b1300]

7. Aldehyde dehydrogenase (acetaldehyde, NADP) (ALDD2y), EC 1.2.1.-, 1.2.1.4, 1.2.1.5
   Acetaldehyde + H2O + NADP+ → Acetate + 2 H+ + NADPH  (cytosol)
   Genes: aldB [b3588]

8. 2-dehydro-3-deoxy-6-phosphogalactonate aldolase (DDPGALA), EC 4.1.2.21, 4.1.2.55
   2-Dehydro-3-deoxy-D-galactonate 6-phosphate ⇌ Glyceraldehyde 3-phosphate + Pyruvate  (cytosol)
   Genes: dgoA [b4477]

9. Tagatose-bisphosphate aldolase (TGBPA), EC 4.1.2.40
   D-Tagatose 1,6-biphosphate ⇌ Dihydroxyacetone phosphate + Glyceraldehyde 3-phosphate  (cytosol)
   Genes: (kbaZ [b3132] and kbaY [b3137]) or (gatZ [b2095] and gatY [b2096])

10. L-fuculose 1-phosphate aldolase (FCLPA), EC 4.1.2.17
   L-Fuculose 1-phosphate ⇌ Dihydroxyacetone phosphate + L-Lactaldehyde  (cytosol)
   Genes: ygbL [b2738] or fucA [b2800]

11. Glycerol-3-phosphate dehydrogenase (NADP) (G3PD2), EC 1.1.1.94
   Glycerol 3-phosphate + NADP+ ⇌ Dihydroxyacetone phosphate + H+ + NADPH  (cytosol)
   Genes: gpsA [b3608]

12. Rhamnulose-1-phosphate aldolase (RMPA), EC 4.1.2.19
   L-Rhamnulose 1-phosphate ⇌ Dihydroxyacetone phosphate + L-Lactaldehyde  (cytosol)
   Genes: rhaD [b3902]

13. Lactaldehyde dehydrogenase (LCADi), EC 1.2.1.22
   H2O + L-Lactaldehyde + NAD+ → 2 H+ + L-Lactate + NADH  (cytosol)
   Genes: aldA [b1415]

14. Lacaldehyde reductase (S-propane-1,2-diol forming) (LCARS), EC 1.1.1.77
   H+ + L-Lactaldehyde + NADH ⇌ (S)-Propane-1,2-diol + NAD+  (cytosol)
   Genes: fucO [b2799]

15. Methylisocitrate lyase (MCITL2), EC 4.1.3.30
   Methylisocitrate ⇌ Pyruvate + Succinate  (cytosol)
   Genes: prpB [b0331]

16. Propanoyl-CoA: succinate CoA-transferase (PPCSCT), EC 2.8.3.1
   Propanoyl-CoA + Succinate → Propionate (n-C3:0) + Succinyl-CoA  (cytosol)
   Genes: scpC [b2920]

17. Acetate-CoA ligase (ADP-forming) (ACCOAL), EC 6.2.1.13
   ATP + CoA + Propionate (n-C3:0) → ADP + Phosphate + Propanoyl-CoA  (cytosol)
   Genes: acs [b4069]

18. 2-methylcitrate synthase (MCITS), EC 2.3.3.5
   H2O + Oxaloacetate + Propanoyl-CoA → 2-Methylcitrate + CoA + H+  (cytosol)
   Genes: prpC [b0333]

19. 2-methylcitrate dehydratase (MCITD), EC 4.2.1.79
   2-Methylcitrate → Cis-2-Methylaconitate + H2O  (cytosol)
   Genes: prpD [b0334]

20. 2-methylisocitrate dehydratase (MICITDr), EC 4.2.1.99
   Cis-2-Methylaconitate + H2O ⇌ Methylisocitrate  (cytosol)
   Genes: acnB [b0118]

21. Phosphate acetyltransferase (PTA2), EC 2.3.1.222, 2.3.1.8
   Phosphate + Propanoyl-CoA → CoA + Propanoyl phosphate  (cytosol)
   Genes: pta [b2297]

22. Propionate kinase (PPAKr), EC 2.7.2.15
   ADP + Propanoyl phosphate ⇌ ATP + Propionate (n-C3:0)  (cytosol)
   Genes: tdcD [b3115]

23. Methylmalonyl-CoA mutase (MMM)
   Succinyl-CoA → (S)-Methylmalonyl-CoA  (cytosol)
   Genes: scpA [b2917]

24. Methylmalonyl-CoA decarboxylase (MMCD), EC 4.1.1.41, 4.1.1.9
   H+ + (S)-Methylmalonyl-CoA → CO2 + Propanoyl-CoA  (cytosol)
   Genes: scpB [b2919]

25. 3-(3-hydroxy-phenyl)propionate hydroxylase (3HPPPNH), EC 1.14.13.127
   3-(3-hydroxy-phenyl)propionate + H+ + NADH + O2 → 3-(2,3-Dihydroxyphenyl)propanoate + H2O + NAD+  (cytosol)
   Genes: mhpA [b0347]

26. 2,3-dihydroxypheylpropionate 1,2-dioxygenase (HPPPNDO), EC 1.13.11.16
   3-(2,3-Dihydroxyphenyl)propanoate + O2 → H+ + 2-Hydroxy-6-oxonona-2,4-diene-1,9-dioate  (cytosol)
   Genes: mhpB [b0348]

27. 2-hydroxy-6-ketonona-2,4-dienedioic acid hydrolase (HKNDDH), EC 3.7.1.14
   H2O + 2-Hydroxy-6-oxonona-2,4-diene-1,9-dioate → H+ + 2-Oxopent-4-enoate + Succinate  (cytosol)
   Genes: mhpC [b0349]

28. Arabinose-5-phosphate isomerase (A5PISO), EC 5.3.1.13
   D-Ribulose 5-phosphate ⇌ D-Arabinose 5-phosphate  (cytosol)
   Genes: kdsD [b3197] or gutQ [b2708]

29. Alpha-amylase (AAMYL)
   1,4-alpha-D-glucan → Maltohexaose  (cytosol)
   Genes: amyA [b1927]

30. Amylomaltase (maltohexaose) (AMALT4), EC 2.4.1.25
   Maltose + Maltohexaose → D-Glucose + Maltoheptaose  (cytosol)
   Genes: malQ [b3416]

31. D-glucose O-acetyltransferase (GLCATr), EC 2.3.1.79
   Acetyl-CoA + D-Glucose ⇌ 6-Acetyl-D-glucose + CoA  (cytosol)
   Genes: maa [b0459]

32. Xylose isomerase (XYLI2), EC 5.3.1.5
   D-Glucose ⇌ D-Fructose  (cytosol)
   Genes: xylA [b3565]

33. Hexokinase (D-fructose:ATP) (HEX7), EC 2.7.1.1, 2.7.1.4
   ATP + D-Fructose → ADP + D-Fructose 6-phosphate + H+  (cytosol)
   Genes: mak [b0394]

34. Allulose 6-phosphate epimerase (ALLULPE), EC 5.1.3, 5.1.3.-
   Allulose 6-phosphate ⇌ D-Fructose 6-phosphate  (cytosol)
   Genes: alsE [b4085]

35. D-fructose 6-phosphate phosphatase (F6PP)
   D-Fructose 6-phosphate + H2O → D-Fructose + Phosphate  (cytosol)
   Genes: ybiV [b0822]

36. Mannitol-1-phosphate 5-dehydrogenase (M1PD), EC 1.1.1.17
   D-Mannitol 1-phosphate + NAD+ ⇌ D-Fructose 6-phosphate + H+ + NADH  (cytosol)
   Genes: mtlD [b3600]

37. Mannose-6-phosphate isomerase (MAN6PI), EC 5.3.1.8
   D-Mannose 6-phosphate ⇌ D-Fructose 6-phosphate  (cytosol)
   Genes: manA [b1613]

38. Sorbitol-6-phosphate dehydrogenase (SBTPD), EC 1.1.1.140
   NAD+ + D-Sorbitol 6-phosphate ⇌ D-Fructose 6-phosphate + H+ + NADH  (cytosol)
   Genes: srlD [b2705]

39. Maltodextrin glucosidase (maltoheptaose) (MLTG5), EC 3.2.1.20
   H2O + Maltoheptaose → D-Glucose + Maltohexaose  (cytosol)
   Genes: malZ [b0403]

40. Maltodextrin glucosidase (maltohexaose) (MLTG4), EC 3.2.1.20
   H2O + Maltohexaose → D-Glucose + Maltopentaose  (cytosol)
   Genes: malZ [b0403]

41. Amylomaltase (maltopentaose) (AMALT3), EC 2.4.1.25
   Maltose + Maltopentaose → D-Glucose + Maltohexaose  (cytosol)
   Genes: malQ [b3416]

42. Maltodextrin phosphorylase (maltohexaose) (MLTP2), EC 2.4.1.1
   Maltohexaose + Phosphate ⇌ D-Glucose 1-phosphate + Maltopentaose  (cytosol)
   Genes: malP [b3417]

43. Maltodextrin phosphorylase (maltopentaose) (MLTP1), EC 2.4.1.1
   Maltopentaose + Phosphate ⇌ D-Glucose 1-phosphate + Maltotetraose  (cytosol)
   Genes: malP [b3417]

44. Maltodextrin phosphorylase (maltoheptaose) (MLTP3), EC 2.4.1.1
   Maltoheptaose + Phosphate ⇌ D-Glucose 1-phosphate + Maltohexaose  (cytosol)
   Genes: malP [b3417]

45. Phosphoglucomutase (PGMT), EC 5.4.2.2, 5.4.2.5, 5.4.2.8
   D-Glucose 1-phosphate ⇌ D-Glucose 6-phosphate  (cytosol)
   Genes: yqaB [b2690] or pgm [b0688]

46. Fructoselysine phosphate deglycase (FRULYSDG)
   Fructoselysine Phosphate + H2O ⇌ D-Glucose 6-phosphate + L-Lysine  (cytosol)
   Genes: frlB [b3371]

47. Alpha,alpha-trehalose-phosphate synthase (UDP-forming) (TRE6PS), EC 2.4.1.15
   D-Glucose 6-phosphate + UDPglucose → H+ + Alpha,alpha'-Trehalose 6-phosphate + UDP  (cytosol)
   Genes: otsA [b1896]

48. Trehalose-6-phosphate hydrolase (TRE6PH), EC 3.2.1.122, 3.2.1.93
   H2O + Alpha,alpha'-Trehalose 6-phosphate → D-Glucose 6-phosphate + D-Glucose  (cytosol)
   Genes: treC [b4239]

49. Trehalose-phosphatase (TRE6PP), EC 3.1.3.12
   H2O + Alpha,alpha'-Trehalose 6-phosphate → Phosphate + Trehalose  (cytosol)
   Genes: otsB [b1897]

50. Alpha,alpha-trehalase (TREH), EC 3.2.1.28
   H2O + Trehalose → 2 D-Glucose  (cytosol)
   Genes: treF [b3519]

51. UDPglucose--hexose-1-phosphate uridylyltransferase (UGLT), EC 2.7.7.12
   Alpha-D-Galactose 1-phosphate + UDPglucose ⇌ D-Glucose 1-phosphate + UDPgalactose  (cytosol)
   Genes: galT [b0758]

52. UDPglucose 4-epimerase (UDPG4E), EC 5.1.3.2
   UDPglucose ⇌ UDPgalactose  (cytosol)
   Genes: galE [b0759]

53. Amylomaltase (maltotetraose) (AMALT2), EC 2.4.1.25
   Maltose + Maltotetraose → D-Glucose + Maltopentaose  (cytosol)
   Genes: malQ [b3416]

54. Maltodextrin glucosidase (maltopentaose) (MLTG3), EC 3.2.1.20, 3.2.1.74
   H2O + Maltopentaose → D-Glucose + Maltotetraose  (cytosol)
   Genes: malZ [b0403]

55. Maltodextrin glucosidase (maltotetraose) (MLTG2)
   H2O + Maltotetraose → D-Glucose + Maltotriose  (cytosol)
   Genes: malZ [b0403]

56. Amylomaltase (maltotriose) (AMALT1), EC 2.4.1.25
   Maltose + Maltotriose → D-Glucose + Maltotetraose  (cytosol)
   Genes: malQ [b3416]

57. Maltodextrin glucosidase (maltotriose) (MLTG1), EC 3.2.1.20
   H2O + Maltotriose → D-Glucose + Maltose  (cytosol)
   Genes: malZ [b0403]

58. Maltose O-acetyltransferase (MALTATr), EC 2.3.1.79
   Acetyl-CoA + Maltose ⇌ Acetyl-maltose + CoA  (cytosol)
   Genes: maa [b0459]

59. Alpha-amylase (periplasm) (AAMYLpp)
   1,4-alpha-D-glucan → Maltohexaose  (periplasm)
   Genes: malS [b3571]

60. Arbutin 6-phosphate glucohydrolase (AB6PGH), EC 3.2.1.86
   Arbutin 6-phosphate + H2O → D-Glucose 6-phosphate + Hydroquinone  (cytosol)
   Genes: bglA [b2901]

61. N-acetylmuramate 6-phosphate hydrolase (ACM6PH), EC 4.2.1.126
   N-acetylmuramate 6-phosphate + H2O → N-Acetyl-D-glucosamine 6-phosphate + D-Lactate  (cytosol)
   Genes: murQ [b2428]

62. N-acetylglucosamine-6-phosphate deacetylase (AGDC), EC 3.5.1.25
   N-Acetyl-D-glucosamine 6-phosphate + H2O → Acetate + D-Glucosamine 6-phosphate  (cytosol)
   Genes: nagA [b0677]

63. Glucosamine-6-phosphate deaminase (G6PDA), EC 3.5.99.6
   D-Glucosamine 6-phosphate + H2O → D-Fructose 6-phosphate + Ammonium  (cytosol)
   Genes: nagB [b0678]

64. N-acetylmannosamine 6-phosphate epimerase (AMANAPEr), EC 5.1.3.9
   N-Acetyl-D-mannosamine 6-phosphate ⇌ N-Acetyl-D-glucosamine 6-phosphate  (cytosol)
   Genes: nanE [b3223]

65. N-Acetylneuraminate lyase (ACNML), EC 4.1.3.3
   N-Acetylneuraminate → N-Acetyl-D-mannosamine + Pyruvate  (cytosol)
   Genes: nanA [b3225]

66. N-acetyl-D-mannosamine kinase (AMANK), EC 2.7.1.60
   N-Acetyl-D-mannosamine + ATP → N-Acetyl-D-mannosamine 6-phosphate + ADP + H+  (cytosol)
   Genes: nanK [b3222]

67. Adenosine hydrolase (ADNUC), EC 3.2.2.1, 3.2.2.7, 3.2.2.8
   Adenosine + H2O → Adenine + D-Ribose  (cytosol)
   Genes: rihC [b0030]

68. Ribokinase (RBK), EC 2.7.1.15
   ATP + D-Ribose → ADP + H+ + Alpha-D-Ribose 5-phosphate  (cytosol)
   Genes: rbsK [b3752]

69. Phosphopentomutase (PPM), EC 5.4.2, 5.4.2.2, 5.4.2.7
   Alpha-D-Ribose 1-phosphate ⇌ Alpha-D-Ribose 5-phosphate  (cytosol)
   Genes: yhfW [b3380] or deoB [b4383]

70. Ribose 5-phosphate phosphatase (R5PP)
   H2O + Alpha-D-Ribose 5-phosphate → Phosphate + D-Ribose  (cytosol)
   Genes: ybiV [b0822]

71. Alcohol dehydrogenase (glycerol) (ALCD19), EC 1.1.1.21, 1.1.1.72
   D-Glyceraldehyde + H+ + NADH ⇌ Glycerol + NAD+  (cytosol)
   Genes: frmA [b0356]

72. Glycerol dehydrogenase (GLYCDx), EC 1.1.1.6
   Glycerol + NAD+ → Dihydroxyacetone + H+ + NADH  (cytosol)
   Genes: gldA [b3945]

73. Dihydroxyacetone phosphotransferase (DHAPT), EC 2.7.1.121
   Dihydroxyacetone + Phosphoenolpyruvate → Dihydroxyacetone phosphate + Pyruvate  (cytosol)
   Genes: dhaK [b1200] and dhaL [b1199] and dhaM [b1198] and ptsH [b2415] and ptsI [b2416]

74. Glycerol kinase (GLYK), EC 2.7.1.30
   ATP + Glycerol → ADP + Glycerol 3-phosphate + H+  (cytosol)
   Genes: glpK [b3926]

75. Glycerol-3-phosphatase (G3PT), EC 3.1.3.2, 3.1.3.21
   Glycerol 3-phosphate + H2O → Glycerol + Phosphate  (cytosol)
   Genes: ybiV [b0822]

76. Aldehyde dehydrogenase (phenylacetaldehyde, NAD) (ALDD19xr), EC 1.2.1.39, 1.2.1.5
   H2O + NAD+ + Phenylacetaldehyde ⇌ 2 H+ + NADH + Phenylacetic acid  (cytosol)
   Genes: feaB [b1385]

77. Phenylacetate-CoA ligase (PACCOAL), EC 6.2.1.30
   ATP + CoA + Phenylacetic acid → AMP + Phenylacetyl-CoA + Diphosphate  (cytosol)
   Genes: paaK [b1398]

78. Ring 1,2-phenylacetyl-CoA epoxidase (NADPH) (PACCOAE)
   H+ + NADPH + O2 + Phenylacetyl-CoA → H2O + NADP+ + Ring 1,2-epoxyphenylacetyl-CoA  (cytosol)
   Genes: paaA [b1388] and paaB [b1389] and paaC [b1390] and paaD [b1391] and paaE [b1392]

79. Ring 1,2-epoxyphenylacetyl-CoA isomerase (oxepin-CoA forming) (REPHACCOAI)
   Ring 1,2-epoxyphenylacetyl-CoA ⇌ 2-oxepin-2(3H)-ylideneacetyl-CoA  (cytosol)
   Genes: paaG [b1394]

80. Oxepin-CoA hydrolase/ 3-oxo-5,6-dehydrosuberyl-CoA semialdehyde dehydrogenase (NADP+) (OXCOAHDH)
   2-oxepin-2(3H)-ylideneacetyl-CoA + 2 H2O + NADP+ → 3-oxo-5,6-dehydrosuberyl-CoA + 2 H+ + NADPH  (cytosol)
   Genes: paaZ [b1387]

81. 3-oxo-5,6-dehydrosuberyl-CoA thiolase (OXDHCOAT), EC 2.3.1.223
   3-oxo-5,6-dehydrosuberyl-CoA + CoA → 2,3-dehydroadipyl-CoA + Acetyl-CoA  (cytosol)
   Genes: paaG [b1394] and paaJ [b1397]

82. 2,3-dehydroadipyl-CoA hydratase (DHACOAH), EC 4.2.1.17
   2,3-dehydroadipyl-CoA + H2O ⇌ (3S)-3-Hydroxyadipyl-CoA  (cytosol)
   Genes: paaF [b1393]

83. 3-hydroxyadipyl-CoA dehydrogenase (NAD+) (HADPCOADH3), EC 1.1.1.157, 1.1.1.35
   (3S)-3-Hydroxyadipyl-CoA + NAD+ ⇌ H+ + NADH + 3-Oxoadipyl-CoA  (cytosol)
   Genes: paaH [b1395]

84. 3-oxoadipyl-CoA thiolase (3OXCOAT), EC 2.3.1.16, 2.3.1.174
   CoA + 3-Oxoadipyl-CoA → Acetyl-CoA + Succinyl-CoA  (cytosol)
   Genes: paaJ [b1397]

85. Acetyl-CoA:acetoacetyl-CoA transferase (ACACCT), EC 2.8.3.8, 2.8.3.9
   Acetoacetate + Acetyl-CoA → Acetoacetyl-CoA + Acetate  (cytosol)
   Genes: atoD [b2221] and atoA [b2222]

86. Acetyl-CoA:butyrate-CoA transferase (BUTCT), EC 2.8.3.8
   Acetyl-CoA + Butyrate (n-C4:0) → Acetate + Butanoyl-CoA  (cytosol)
   Genes: atoD [b2221] and atoA [b2222]

87. Acetyl-CoA:hexanoate-CoA transferase (HXCT), EC 2.8.3.8
   Acetyl-CoA + Hexanoate (n-C6:0) → Acetate + Hexanoyl-CoA (n-C6:0CoA)  (cytosol)
   Genes: atoD [b2221] and atoA [b2222]

88. Aldehyde dehydrogenase (propanal, NADP) (ALDD3y)
   H2O + NADP+ + Propanal → 2 H+ + NADPH + Propionate (n-C3:0)  (cytosol)
   Genes: aldB [b3588]

89. Aldehyde dehydrogenase (butanal, NAD) (ALDD4)
   Butanal + H2O + NAD+ → Butyrate (n-C4:0) + 2 H+ + NADH  (cytosol)

90. Allose kinase (ALLK), EC 2.7.1.55
   D-Allose + ATP → ADP + D-Allose 6-phosphate + H+  (cytosol)
   Genes: alsK [b4084]

91. Allose 6-phosphate isomerase (ALLPI), EC 5.3.1.6
   D-Allose 6-phosphate ⇌ Allulose 6-phosphate  (cytosol)
   Genes: rpiB [b4090]

92. Allantoate amidohydrolase (ALLTAMH), EC 3.5.3.9
   Allantoate + 2 H+ + 2 H2O → CO2 + 2 Ammonium + (-)-Ureidoglycolate  (cytosol)
   Genes: allC [b0516]

93. Ureidoglycolate dehydrogenase (URDGLYCD), EC 1.1.1.154, 1.1.1.350
   NAD+ + (-)-Ureidoglycolate → H+ + NADH + Oxalureate  (cytosol)
   Genes: allD [b0517]

94. Altronate hydrolase (ALTRH), EC 4.2.1.7
   D-Altronate → 2-Dehydro-3-deoxy-D-gluconate + H2O  (cytosol)
   Genes: uxaA [b3091]

95. 2-dehydro-3-deoxygluconokinase (DDGLK), EC 2.7.1.178, 2.7.1.45
   2-Dehydro-3-deoxy-D-gluconate + ATP → 2-Dehydro-3-deoxy-D-gluconate 6-phosphate + ADP + H+  (cytosol)
   Genes: kdgK [b3526]

96. L-arabinose isomerase (ARAI), EC 5.3.1.4, 5.3.1.5
   L-Arabinose ⇌ L-Ribulose  (cytosol)
   Genes: araA [b0062]

97. L-ribulokinase (L-ribulose) (RBK_L1), EC 2.7.1.16
   ATP + L-Ribulose → ADP + H+ + L-Ribulose 5-phosphate  (cytosol)
   Genes: araB [b0063]

98. L-ribulose-phosphate 4-epimerase (RBP4E), EC 5.1.3.4
   L-Ribulose 5-phosphate ⇌ D-Xylulose 5-phosphate  (cytosol)
   Genes: ulaF [b4198] or sgbE [b3583] or araD [b0061]

99. L-ascorbate 6-phosphate lactonase (ASCBPL), EC 3.1.1, 3.1.1.-
   L-ascorbate-6-phosphate + H2O → 3-keto-L-gulonate-6-phosphate + H+  (cytosol)
   Genes: ulaG [b4192]

100. 3-keto-L-gulonate 6-phosphate decarboxylase (KG6PDC), EC 4.1.1.85
   3-keto-L-gulonate-6-phosphate + H+ → CO2 + L-Xylulose 5-phosphate  (cytosol)
   Genes: ulaD [b4196] or sgbH [b3581]

101. L-xylulose 5-phosphate 3-epimerase (X5PL3E), EC 5.-.-.-, 5.1.3.22
   L-Xylulose 5-phosphate → L-Ribulose 5-phosphate  (cytosol)
   Genes: ulaE [b4197]

102. Cinnamate dioxygenase (CINNDO), EC 1.14.12.19
   Trans-Cinnamate + H+ + NADH + O2 → Cis-3-(3-carboxyethenyl)-3,5-cyclohexadiene-1,2-diol + NAD+  (cytosol)
   Genes: hcaE [b2538] and hcaF [b2539] and hcaC [b2540] and hcaD [b2542]

103. 2,3-dihydroxycinnamate dehydrogenase (DHCIND), EC 1.3.1.87
   Cis-3-(3-carboxyethenyl)-3,5-cyclohexadiene-1,2-diol + NAD+ → 2,3-dihydroxicinnamic acid + H+ + NADH  (cytosol)
   Genes: hcaB [b2541]

104. Cytidine hydrolase (CYTDH), EC 3.2.2.3, 3.2.2.8
   Cytidine + H2O → Cytosine + D-Ribose  (cytosol)
   Genes: rihB [b2162] or rihA [b0651] or rihC [b0030]

105. 2,3-diaminopropionate amonnia lyase (DAPAL), EC 4.3.1.15
   2,3-diaminopropionate + H2O → 2 Ammonium + Pyruvate  (cytosol)
   Genes: ygeX [b2871]

106. Diacetylchitobiose-6-phosphate hydrolase (DC6PH)
   Diacetylchitobiose-6-phosphate + H2O → N-Acetyl-D-glucosamine + N-Acetyl-D-glucosamine 6-phosphate  (cytosol)
   Genes: chbF [b1734]

107. Dihydropteridine reductase (DHPTDNR), EC 1.5.1.34
   6,7-Dihydropteridine + 3 H+ + NADPH → NADP+ + 5,6,7,8-tetrahydropteridine  (cytosol)
   Genes: nfsB [b0578] Closed in the default model.

108. Dihydropteridine reductase (NADH) (DHPTDNRN), EC 1.5.1.34
   6,7-Dihydropteridine + 3 H+ + NADH → NAD+ + 5,6,7,8-tetrahydropteridine  (cytosol)
   Genes: nfsB [b0578] Closed in the default model.

109. 2,5-diketo-D-gluconate reductase (DKGLCNR1)
   2,5-diketo-D-gluconate + H+ + NADPH → 2-Dehydro-L-gulonate + NADP+  (cytosol)
   Genes: dkgB [b0207] or dkgA [b3012]

110. 2-Dehydro-L-gulonate reductase to gluconate (NADH) (2DGULRGx)
   2-Dehydro-L-gulonate + H+ + NADH → D-Gluconate + NAD+  (cytosol)
   Genes: ghrB [b3553]

111. 5-dehydro-D-gluconate reductase (5DGLCNR), EC 1.1.1, 1.1.1.69
   5-Dehydro-D-gluconate + H+ + NADPH ⇌ D-Gluconate + NADP+  (cytosol)
   Genes: idnO [b4266]

112. Gluconokinase (GNK), EC 2.7.1.12
   ATP + D-Gluconate → 6-Phospho-D-gluconate + ADP + H+  (cytosol)
   Genes: idnK [b4268] or gntK [b3437]

113. 2-Dehydro-L-gulonate reductase to gluconate (NADPH) (2DGULRGy)
   2-Dehydro-L-gulonate + H+ + NADPH → D-Gluconate + NADP+  (cytosol)
   Genes: ghrB [b3553]

114. 2-dehydro-L-gulonate reductase (NADH) (2DGULRx)
   2-Dehydro-L-gulonate + H+ + NADH → L-Idonate + NAD+  (cytosol)
   Genes: ghrB [b3553]

115. L-idonate 5-dehydrogenase (IDOND), EC 1.1.1.264, 1.1.1.366
   5-Dehydro-D-gluconate + H+ + NADH ⇌ L-Idonate + NAD+  (cytosol)
   Genes: idnD [b4267]

116. 2-dehydro-L-gulonate reductase (NADPH) (2DGULRy)
   2-Dehydro-L-gulonate + H+ + NADPH → L-Idonate + NADP+  (cytosol)
   Genes: ghrB [b3553]

117. 2,5-diketo-D-gluconate reductase (NADH) (DKGLCNR2x)
   2,5-diketo-D-gluconate + H+ + NADH → 5-Dehydro-D-gluconate + NAD+  (cytosol)
   Genes: ghrB [b3553]

118. L-indonate 5-dehydrogenase (NADP) (IDOND2), EC 1.1.1.264
   5-Dehydro-D-gluconate + H+ + NADPH → L-Idonate + NADP+  (cytosol)
   Genes: idnD [b4267]

119. 2,5-diketo-D-gluconate reductase (NADPH) (DKGLCNR2y), EC 1.1.1, 1.1.1.215
   2,5-diketo-D-gluconate + H+ + NADPH → 5-Dehydro-D-gluconate + NADP+  (cytosol)
   Genes: ghrB [b3553]

120. 2,3 dioxo-L-gulonate reductase (DOGULNR), EC 1.1.1.130
   2,3-Dioxo-L-gulonate + H+ + NADH → 3-Dehydro-L-gulonate + NAD+  (cytosol)
   Genes: yiaK [b3575]

121. 3-keto-L-gulonate kinase (3KGK), EC 2.7.1.53
   3-Dehydro-L-gulonate + ATP → 3-keto-L-gulonate-6-phosphate + ADP + H+  (cytosol)
   Genes: lyxK [b3580]

122. D(-)-tartrate dehydratase (DTARTD), EC 4.2.1.81
   D-tartrate → H2O + Oxaloacetate  (cytosol)
   Genes: fumB [b4122]

123. L-fucose isomerase (FCI), EC 5.3.1.3
   L-Fucose ⇌ L-fuculose  (cytosol)
   Genes: fucI [b2802]

124. L-fuculokinase (FCLK), EC 2.7.1.51
   ATP + L-fuculose → ADP + L-Fuculose 1-phosphate + H+  (cytosol)
   Genes: fucK [b2803]

125. Beta-fructofuranosidase (FFSD), EC 3.2.1.26
   H2O + Sucrose 6-phosphate → D-Fructose + D-Glucose 6-phosphate  (cytosol)

126. Fructose-1-phosphate kinase (FRUK), EC 2.7.1.56
   ATP + D-Fructose 1-phosphate → ADP + D-Fructose 1,6-bisphosphate + H+  (cytosol)
   Genes: fruK [b2168]

127. Fructoselysine 3-epimerase (FRULYSE)
   Psicoselysine ⇌ Fructoselysine  (cytosol)
   Genes: frlC [b4474]

128. Fructoselysine Kinase (FRULYSK)
   ATP + Fructoselysine → ADP + Fructoselysine Phosphate + H+  (cytosol)
   Genes: frlD [b3374]

129. Glycerol-2-phosphate phosphatase (G2PP), EC 3.1.3.19
   Glycerol 2-phosphate + H2O → Glycerol + Phosphate  (cytosol)
   Genes: suhB [b2533]

130. Glycerol 2-phosphate phosphatase (periplasmic) (G2PPpp), EC 3.1.3.19
   Glycerol 2-phosphate + H2O → Glycerol + Phosphate  (periplasm)
   Genes: aphA [b4055]

131. Galactarate dehydratase (GALCTD), EC 4.2.1.42
   D-Galactarate → 5-Dehydro-4-deoxy-D-glucarate + H2O  (cytosol)
   Genes: garD [b3128]

132. 5-dehydro-4-deoxyglucarate aldolase (GLCRAL), EC 4.1.2.20
   5-Dehydro-4-deoxy-D-glucarate → 2-Hydroxy-3-oxopropanoate + Pyruvate  (cytosol)
   Genes: garL [b3126]

133. Hydroxypyruvate isomerase (HPYRI), EC 5.3.1.22
   Hydroxypyruvate ⇌ 2-Hydroxy-3-oxopropanoate  (cytosol)
   Genes: hyi [b0508]

134. Tartronate semialdehyde reductase (TRSARr), EC 1.1.1, 1.1.1.60
   2-Hydroxy-3-oxopropanoate + H+ + NADH ⇌ (R)-Glycerate + NAD+  (cytosol)
   Genes: glxR [b0509] or garR [b3125]

135. L-galactonate oxidoreductase (GALCTLO), EC 1.1.1.
   L-Galactonate + NAD+ → H+ + NADH + D-Tagaturonate  (cytosol)
   Genes: lgoD [b4358]

136. Glucuronate isomerase (D-galacturonate) (GUI2), EC 5.3.1.12
   D-Galacturonate ⇌ D-Tagaturonate  (cytosol)
   Genes: uxaC [b3092]

137. Tagaturonate reductase (TAGURr), EC 1.1.1.58
   D-Altronate + NAD+ ⇌ H+ + NADH + D-Tagaturonate  (cytosol)
   Genes: uxaB [b1521]

138. Galactonate dehydratase (GALCTND), EC 4.2.1.140, 4.2.1.6
   D-Galactonate → 2-Dehydro-3-deoxy-D-galactonate + H2O  (cytosol)
   Genes: dgoD [b4478]

139. 2-dehydro-3-deoxygalactonokinase (DDGALK), EC 2.7.1.178, 2.7.1.58
   2-Dehydro-3-deoxy-D-galactonate + ATP → 2-Dehydro-3-deoxy-D-galactonate 6-phosphate + ADP + H+  (cytosol)
   Genes: dgoK [b3693]

140. Aldose-1-epimerase (GALM2pp), EC 5.1.3.3
   Beta D-Galactose → D-Galactose  (periplasm)
   Genes: galM [b0756]

141. A-galactosidase (melibiose) (GALS3), EC 3.2.1.22
   H2O + Melibiose → D-Galactose + D-Glucose  (cytosol)
   Genes: melA [b4119]

142. Galactokinase (GALKr), EC 2.7.1.6
   ATP + D-Galactose ⇌ ADP + Alpha-D-Galactose 1-phosphate + H+  (cytosol)
   Genes: wcaK [b2045] or galK [b0757]

143. Glucarate dehydratase (GLCRD), EC 4.2.1.40
   D-Glucarate → 5-Dehydro-4-deoxy-D-glucarate + H2O  (cytosol)
   Genes: gudX [b2788] or gudD [b2787]

144. Galactitol-1-phosphate dehydrogenase (GLTPD), EC 1.1.1.251, 1.1.1.
   Galactitol 1-phosphate + NAD+ ⇌ H+ + NADH + D-Tagatose 6-phosphate  (cytosol)
   Genes: gatD [b2091]

145. Phosphofructokinase (PFK_2), EC 2.7.1.11, 2.7.1.144, 2.7.1.56
   ATP + D-Tagatose 6-phosphate → ADP + H+ + D-Tagatose 1,6-biphosphate  (cytosol)
   Genes: pfkA [b3916]

146. Glucuronate isomerase (D-glucuronate) (GUI1), EC 5.3.1.12
   D-Glucuronate ⇌ D-Fructuronate  (cytosol)
   Genes: uxaC [b3092]

147. Mannonate oxidoreductase (MANAO), EC 1.1.1.57
   D-Mannonate + NAD+ ⇌ D-Fructuronate + H+ + NADH  (cytosol)
   Genes: uxuB [b4323]

148. Hydroxypyruvate reductase (NADH) (HPYRRx), EC 1.1.1.26, 1.1.1.29, 1.1.1.81
   H+ + Hydroxypyruvate + NADH → (R)-Glycerate + NAD+  (cytosol)
   Genes: ghrA [b1033] or ghrB [b3553]

149. Hydroxypyruvate reductase (NADPH) (HPYRRy), EC 1.1.1, 1.1.1.79, 1.1.1.81
   H+ + Hydroxypyruvate + NADPH → (R)-Glycerate + NADP+  (cytosol)
   Genes: ghrA [b1033] or ghrB [b3553]

150. B-galactosidase (LACZ), EC 3.2.1.108, 3.2.1.23
   H2O + Lactose → D-Galactose + D-Glucose  (cytosol)
   Genes: lacZ [b0344]

151. B-galactosidase (LACZpp), EC 3.2.1.108, 3.2.1.23
   H2O + Lactose → D-Galactose + D-Glucose  (periplasm)
   Genes: bglX [b2132]

152. Lyxose isomerase (LYXI), EC 5.3.1.-
   L-Lyxose → L-Xylulose  (cytosol)
   Genes: rhaA [b3903]

153. L-xylulokinase (XYLK2), EC 2.7.1.53
   ATP + L-Xylulose → ADP + H+ + L-Xylulose 5-phosphate  (cytosol)
   Genes: araB [b0063] or lyxK [b3580]

154. Malate decarboxylating oxidoreductase (decarboxylating) (MALDDH), EC 1.1.1.83
   D-Malate + NAD+ → CO2 + NADH + Pyruvate  (cytosol)
   Genes: dmlA [b1800]

155. 2-O-alpha-mannosyl-6-phosphate-D-glycerate hydrolase (MANPGH), EC 3.2.1.170
   H2O + 2(alpha-D-Mannosyl-6-phosphate)-D-glycerate → (R)-Glycerate + D-Mannose 6-phosphate  (cytosol)
   Genes: mngB [b0732]

156. Mannose 6-phosphate phosphatase (MN6PP)
   H2O + D-Mannose 6-phosphate → D-Mannose + Phosphate  (cytosol)
   Genes: ybiV [b0822]

157. Hexokinase (D-mannose:ATP) (HEX4), EC 2.7.1.1, 2.7.1.7
   ATP + D-Mannose → ADP + H+ + D-Mannose 6-phosphate  (cytosol)

158. Phosphomannomutase (PMANM), EC 5.4.2.8
   D-Mannose 1-phosphate ⇌ D-Mannose 6-phosphate  (cytosol)
   Genes: cpsG [b2048]

159. D-mannonate hydrolyase (MNNH), EC 4.2.1.8
   D-Mannonate → 2-Dehydro-3-deoxy-D-gluconate + H2O  (cytosol)
   Genes: uxuA [b4322]

160. 2-Oxobutanoate formate lyase (OBTFL), EC 2.3.1, 2.3.1.54
   2-Oxobutanoate + CoA → Formate + Propanoyl-CoA  (cytosol)
   Genes: ((pflA [b0902] and pflB [b0903]) and grcA [b2579]) or (pflA [b0902] and pflB [b0903]) or (pflA [b0902] and tdcE [b3114])

161. Formyl-CoA Transferase (FORCT), EC 2.8.3.16
   Formyl-CoA + Oxalate ⇌ Formate + Oxalyl-CoA  (cytosol)
   Genes: frc [b2374]

162. Oxalyl-CoA decarboxylase (OXCDC), EC 4.1.1.8
   H+ + Oxalyl-CoA → CO2 + Formyl-CoA  (cytosol)
   Genes: oxc [b2373]

163. Phosphoglycolate phosphatase (PGLYCP), EC 3.1.3.18
   2-Phosphoglycolate + H2O → Glycolate + Phosphate  (cytosol)
   Genes: gph [b3385]

164. Glycolate oxidase (GLYCTO2)
   Glycolate + Ubiquinone-8 → Glyoxylate + Ubiquinol-8  (cytosol)
   Genes: glcD [b2979] and glcF [b4467] and glcE [b4468]

165. Glycolate oxidase (GLYCTO3)
   Glycolate + Menaquinone 8 → Glyoxylate + Menaquinol 8  (cytosol)
   Genes: glcD [b2979] and glcF [b4467] and glcE [b4468]

166. Glycolate oxidase (GLYCTO4)
   2-Demethylmenaquinone 8 + Glycolate → 2-Demethylmenaquinol 8 + Glyoxylate  (cytosol)
   Genes: glcD [b2979] and glcF [b4467] and glcE [b4468]

167. Phytase (periplasm) (PHYTSpp)
   6 H2O + Myo-Inositol hexakisphosphate → Myo-Inositol + 6 Phosphate  (periplasm)
   Genes: appA [b0980]

168. Phosphopentomutase 2 (deoxyribose) (PPM2), EC 5.4.2.7
   2-Deoxy-D-ribose 1-phosphate ⇌ 2-Deoxy-D-ribose 5-phosphate  (cytosol)
   Genes: deoB [b4383]

169. Deoxyribose-phosphate aldolase (DRPA), EC 4.1.2.4
   2-Deoxy-D-ribose 5-phosphate → Acetaldehyde + Glyceraldehyde 3-phosphate  (cytosol)
   Genes: deoC [b4381]

170. Phenylpropanoate Dioxygenase (PPPNDO), EC 1.14.12.19
   H+ + NADH + O2 + Phenylpropanoate → Cis-3-(3-carboxyethyl)-3,5-cyclohexadiene-1,2-diol + NAD+  (cytosol)
   Genes: hcaE [b2538] and hcaF [b2539] and hcaC [b2540] and hcaD [b2542]

171. 2,3-dihydroxyphenylpropionate dehydrogenase (DHPPD), EC 1.3.1.87
   Cis-3-(3-carboxyethyl)-3,5-cyclohexadiene-1,2-diol + NAD+ → 3-(2,3-Dihydroxyphenyl)propanoate + H+ + NADH  (cytosol)
   Genes: hcaB [b2541]

172. Ribose 1-phosphokinase (R1PK)
   ATP + Alpha-D-Ribose 1-phosphate → ADP + H+ + D-Ribose 1,5-bisphosphate  (cytosol)

173. Ribose-1,5-bisphosphokinase (R15BPK), EC 2.7.4.23
   ATP + D-Ribose 1,5-bisphosphate → ADP + 5-Phospho-alpha-D-ribose 1-diphosphate  (cytosol)
   Genes: phnN [b4094]

174. Ribose 5-phosphate phosphatase (R5PPpp)
   H2O + Alpha-D-Ribose 5-phosphate → Phosphate + D-Ribose  (periplasm)
   Genes: aphA [b4055]

175. L-rhamnose isomerase (RMI), EC 5.3.1.14
   L-Rhamnose ⇌ L-Rhamnulose  (cytosol)
   Genes: rhaA [b3903]

176. Rhamnulokinase (RMK), EC 2.7.1.5
   ATP + L-Rhamnulose → ADP + H+ + L-Rhamnulose 1-phosphate  (cytosol)
   Genes: rhaB [b3904]

177. L(+)-tartrate dehydratase (TARTD), EC 4.2.1.32
   L-tartrate → H2O + Oxaloacetate  (cytosol)
   Genes: ttdA [b3061] and ttdB [b3062]

178. Taurine dioxygenase (TAUDO), EC 1.14.11.17
   2-Oxoglutarate + O2 + Taurine → Aminoacetaldehyde + CO2 + H+ + Sulfite + Succinate  (cytosol)
   Genes: tauD [b0368]

179. Alpha,alpha-trehalase (periplasm) (TREHpp), EC 3.2.1.28
   H2O + Trehalose → 2 D-Glucose  (periplasm)
   Genes: treA [b1197]

180. UDP-N-acetyl-D-galactosamine pyrophosphohydrolase (periplasm) (UACGALPpp), EC 3.6.1.45
   H2O + UDP-N-acetyl-D-galactosamine → N-Acetyl-D-galactosamine 1-phosphate + 2 H+ + UMP  (periplasm)
   Genes: ushA [b0480]

181. N-acetyl-D-galactosamine 1-phosphatase (periplasm) (ACGAL1PPpp), EC 3.1.3.10
   N-Acetyl-D-galactosamine 1-phosphate + H2O → N-Acetyl-D-galactosamine + Phosphate  (periplasm)

182. UDP-N-acetyl-D-glucosamine pyrophosphohydrolase (periplasm) (UACGAMPpp), EC 3.6.1.45
   H2O + UDP-N-acetyl-D-glucosamine → N-Acetyl-D-glucosamine 1-phosphate + 2 H+ + UMP  (periplasm)
   Genes: ushA [b0480]

183. N-acetyl-D-glucosamine 1-phosphatase (periplasm) (ACGAM1PPpp), EC 3.1.3.10
   N-Acetyl-D-glucosamine 1-phosphate + H2O → N-Acetyl-D-glucosamine + Phosphate  (periplasm)

184. UDPgalactose pyrophosphohydrolase (UDPGALPpp), EC 3.6.1.45
   H2O + UDPgalactose → Alpha-D-Galactose 1-phosphate + 2 H+ + UMP  (periplasm)
   Genes: ushA [b0480]

185. D-galactose 1-phosphatase (GAL1PPpp), EC 3.1.3.94
   Alpha-D-Galactose 1-phosphate + H2O → D-Galactose + Phosphate  (periplasm)
   Genes: agp [b1002]

186. UDPglucose pyrophosphohydrolase (UDPGPpp), EC 3.6.1.45, 3.6.1.8, 3.6.1.9
   H2O + UDPglucose → D-Glucose 1-phosphate + 2 H+ + UMP  (periplasm)
   Genes: ushA [b0480]

187. UDP-D-glucuronate pyrophosphohydrolase (periplasm) (UGLCURPpp)
   H2O + UDP-D-glucuronate → D-Glucuronate 1-phosphate + 2 H+ + UMP  (periplasm)
   Genes: ushA [b0480]

188. Glucuronate 1-phosphate phosphatase (periplasm) (GUR1PPpp)
   D-Glucuronate 1-phosphate + H2O → D-Glucuronate + Phosphate  (periplasm)

189. Uridine hydrolase (URIH), EC 3.2.2.3
   H2O + Uridine → D-Ribose + Uracil  (cytosol)
   Genes: rihB [b2162] or rihA [b0651] or rihC [b0030]

190. Xylose isomerase (XYLI1), EC 5.3.1.5
   D-Xylose ⇌ D-Xylulose  (cytosol)
   Genes: xylA [b3565]

191. Xylulokinase (XYLK), EC 2.7.1.17
   ATP + D-Xylulose → ADP + H+ + D-Xylulose 5-phosphate  (cytosol)
   Genes: araB [b0063] or xylB [b3564]

192. Gamma-glutamyl-gamma aminobutyric acid dehydrogenase (GGGABADr), EC 1.2.1.-
   Gamma-glutamyl-gamma-butyraldehyde + H2O + NADP+ ⇌ Gamma-glutamyl-gamma aminobutyric acid + 2 H+ + NADPH  (cytosol)
   Genes: puuC [b1300]

193. Gamma-glutamyl-gamma-aminobutyric acid hydrolase (GGGABAH), EC 3.5.1.94
   Gamma-glutamyl-gamma aminobutyric acid + H2O → 4-Aminobutanoate + L-Glutamate  (cytosol)
   Genes: puuD [b1298]

194. Gamma glutamyl putrescine synthase (GGPTRCS), EC 6.3.1.11
   ATP + L-Glutamate + Putrescine → ADP + Gamma-glutamyl-putrescine + H+ + Phosphate  (cytosol)
   Genes: puuA [b1297]

195. Gamma glutamyl putrescine oxidase (GGPTRCO)
   Gamma-glutamyl-putrescine + H2O + O2 → Gamma-glutamyl-gamma-butyraldehyde + Hydrogen peroxide + Ammonium  (cytosol)
   Genes: puuB [b1301]